One subsystem of Model Exported from COBRA Toolbox (hongzhonglu/yeast_GEM_multi_omics_analysis), a genome-scale metabolic model of Saccharomyces cerevisiae S288C: 9 reactions and 4 genes.

1. 4-hydroxy-L-threonine synthase
   4-(phosphonooxy)-L-threonine + H2O => 4-hydroxy-L-threonine + phosphate  (cytoplasm)
   Genes: THR4 [YCR053W]

2. pyridoxine 5'-phosphate oxidase
   oxygen + pyridoxine 5'-phosphate => hydrogen peroxide + pyridoxal 5'-phosphate  (cytoplasm)
   Genes: PDX3 [YBR035C]
   Note: rxnDirection curated (PR #227)

3. pyridoxine oxidase
   oxygen + pyridoxine => hydrogen peroxide + pyridoxal  (cytoplasm)
   Genes: PDX3 [YBR035C]

4. pyridoxal oxidase
   ammonium + 2 H2O + 0.5 oxygen + pyridoxal => 2 hydrogen peroxide + pyridoxamine  (cytoplasm)
   Genes: PDX3 [YBR035C]

5. pyridoxamine kinase
   ATP + pyridoxamine => ADP + H+ + pyridoxamine 5'-phosphate  (cytoplasm)
   Genes: BUD17 [YNR027W]

6. pyridoxamine 5'-phosphate oxidase
   H2O + oxygen + pyridoxamine 5'-phosphate => ammonium + hydrogen peroxide + pyridoxal 5'-phosphate  (cytoplasm)
   Genes: PDX3 [YBR035C]

7. pyridoxamine phosphatase
   H2O + pyridoxamine 5'-phosphate => phosphate + pyridoxamine  (cytoplasm)

8. pyridoxal kinase
   ATP + pyridoxal => ADP + H+ + pyridoxal 5'-phosphate  (cytoplasm)
   Genes: BUD17 [YNR027W]

9. Pyridoxine:NADP+ 4-oxidoreductase
   NADP(+) + pyridoxine <=> H+ + NADPH + pyridoxal  (cytoplasm)
   Genes: YPR127W
   Note: added after new annotation (PR #142)

Subsystem: Vitamin b6 metabolism